One subsystem of 1009464.3 (emmamglass/PATHGENN), a genome-scale metabolic model of Gardnerella vaginalis HMP9231: 10 reactions and 7 genes.
The model file names no subsystems; reactions are grouped by the subsystem or pathway that their identifiers have in BiGG, VMH, KEGG or MetaCyc, so a group may be only a fragment of its pathway.
Gene identifiers with a prefix, such as gvh:HMPREF9231_0309, appear to be sequence matches in KEGG and can belong to other species.

1. CoA:apo-[acyl-carrier-protein] pantetheinephosphotransferase, EC 2.7.8.-, 2.7.8.7
   apo-ACP + CoA <-> Adenosine 3-5-bisphosphate + ACP  (cytosol)
   Genes: gvh:HMPREF9231_0309

2. (R)-Pantoate:NADP+ 2-oxidoreductase, EC 1.1.1.169
   Pantoate + NADP <-> 2-Dehydropantoate + NADPH + H+  (cytosol)
   Genes: gvh:HMPREF9231_0081

3. Acetolactate Synthase, EC 2.2.1.6
   2 Pyruvate + H+ -> ALCTT + CO2  (cytosol)
   Genes: gvh:HMPREF9231_0674

4. ATP:pantothenate 4'-phosphotransferase, EC 2.7.1.33
   N-Pantothenoylcysteine + ATP <-> (R)-4'-Phosphopantothenoyl-L-cysteine + ADP + H+  (cytosol)
   Genes: gvh:HMPREF9231_0649

5. N-((R)-Pantothenoyl)-L-cysteine carboxy-lyase, EC 4.1.1.30
   N-Pantothenoylcysteine + H+ -> CO2 + Pantetheine  (cytosol)

6. ATP:pantothenate 4'-phosphotransferase, EC 2.7.1.33, 2.7.1.34
   Pantetheine + ATP <-> Phosphopantetheine + ADP + H+  (cytosol)
   Genes: gvh:HMPREF9231_0649

7. Pantetheine-Phosphate Adenylyltransferase, EC 2.7.7.3
   ATP + Phosphopantetheine -> PPi + Dephospho-CoA  (cytosol)
   Genes: gvh:HMPREF9231_0402

8. Dephospho-Coa Kinase, EC 2.7.1.24
   ATP + Dephospho-CoA -> ADP + CoA + H+  (cytosol)
   Genes: gva:HMPREF0424_0605 or gvh:HMPREF9231_0594

9. ATP:pantothenate 4-phosphotransferase
   H2O [cytosol] + ATP [cytosol] + PAN [extracellular] -> ADP [cytosol] + Phosphate [cytosol] + H+ [cytosol] + PAN [cytosol]

10. ATP:pantothenate 4'-phosphotransferase, EC 2.7.1.33
   PAN + ATP <-> 4-phosphopantothenate + ADP + H+  (cytosol)
   Genes: gvh:HMPREF9231_0649

Genes: gva:HMPREF0424_0605, gvh:HMPREF9231_0594, gvh:HMPREF9231_0309, gvh:HMPREF9231_0081, gvh:HMPREF9231_0674, gvh:HMPREF9231_0649, gvh:HMPREF9231_0402

Subsystem: Pantothenate and CoA biosynthesis